MAG4 (Sahak212/metabolic_models): aromatic biogenic amine degradation (bacteria)
Organism: an organism or community that the file does not name
23 reactions and 1 gene.

- H2O + NADP + 2,5-Dioxopentanoate <-> 2 H+ + 2-Oxoglutarate + NADPH in the cytosol. 2,5-dioxopentanoate:NADP+ 5-oxidoreductase (EC 1.2.1.3, 1.1.1.70), encoded by contig_2_268460_271009.
- 2 H+ + NADH + beta-Alanine <-> H2O + NAD + 3-Aminopropanal in the cytosol. 3-aminopropanal:NAD+ oxidoreductase (EC 1.2.1.3, 1.1.1.70), encoded by contig_2_268460_271009.
- H2O + NAD + D-Glyceraldehyde -> 2 H+ + NADH + Glycerate in the cytosol. D-Glyceraldehyde:NAD+ oxidoreductase (EC 1.2.1.3, 1.1.1.70), encoded by contig_2_268460_271009.
- H2O + NADP + 4-Aminobutanal -> 2 H+ + NADPH + GABA in the cytosol. 4-Aminobutyraldehyde:NAD+ oxidoreductase (EC 1.2.1.3, 1.1.1.70), encoded by contig_2_268460_271009.
- H2O + NAD + 4-Aminobutanal -> 2 H+ + NADH + GABA in the cytosol. 4-aminobutanal:NAD+ 1-oxidoreductase (EC 1.2.1.3, 1.1.1.70), encoded by contig_2_268460_271009.
- H2O + NAD + Indoleacetaldehyde <-> 2 H+ + NADH + Indoleacetate in the cytosol. Indole-3-acetaldehyde:NAD+ oxidoreductase (EC 1.2.1.3, 1.1.1.70), encoded by contig_2_268460_271009.
- H2O + NAD + 2-Propyn-1-al <-> 2 H+ + NADH + Propynoate in the cytosol. 2-Propyn-1-al:NAD+ oxidoreductase (EC 1.2.1.3, 1.1.1.70), encoded by contig_2_268460_271009.
- 2 H2O + NAD + Glucurone -> 3 H+ + NADH + D-Glucarate in the cytosol. D-Glucuronolactone:NAD+ oxidoreductase (EC 1.2.1.3, 1.1.1.70), encoded by contig_2_268460_271009.
- H2O + NAD + 4-Trimethylammoniobutanal <-> 2 H+ + NADH + gamma-butyrobetaine in the cytosol. 4-Trimethylammoniobutanal:NAD+ 1-oxidoreductase (EC 1.2.1.3, 1.1.1.70), encoded by contig_2_268460_271009.
- H2O + NAD + Protocatechuatealdehyde <-> 2 H+ + NADH + Homoprotocatechuate in the cytosol. 3,4-Dihydroxyphenylacetaldehyde:NAD+ oxidoreductase (EC 1.2.1.3, 1.1.1.70), encoded by contig_2_268460_271009.
- H2O + NAD + 3-Oxo-2-methylpropanoate <-> 2 H+ + NADH + Methylmalonate in the cytosol. (S)-Methylmalonate semialdehyde:NAD+ oxidoreductase (EC 1.2.1.3, 1.1.1.70), encoded by contig_2_268460_271009.
- H2O + NAD + Imidazole acetaldehyde <-> 2 H+ + NADH + 4-Imidazoleacetate in the cytosol. Imidazole acetaldehyde:NAD+ oxidoreductase (EC 1.2.1.3, 1.1.1.70), encoded by contig_2_268460_271009.
- H2O + NAD + 3alpha,7alpha-Dihydroxy-5beta-cholestan-26-al <-> 2 H+ + NADH + 3alpha,7alpha-Dihydroxy-5beta-cholestanate in the cytosol. 3alpha,7alpha-Dihydroxy-5beta-cholestan-26-al:NAD+ oxidoreductase (EC 1.2.1.3, 1.1.1.70), encoded by contig_2_268460_271009.
- H2O + NAD + 3,4-Dihydroxymandelaldehyde <-> 2 H+ + NADH + Dihydroxymandelic acid in the cytosol. 3,4-Dihydroxymandelaldehyde:NAD+ oxidoreductase (EC 1.2.1.3, 1.1.1.70), encoded by contig_2_268460_271009.
- H2O + NAD + 3-Methoxy-4-hydroxyphenylglycolaldehyde <-> 2 H+ + NADH + Vanillylmandelic acid in the cytosol. 3-Methoxy-4-hydroxyphenylglycolaldehyde:NAD+ oxidoreductase (EC 1.2.1.3, 1.1.1.70), encoded by contig_2_268460_271009.
- H2O + NAD + 5-Hydroxyindoleacetaldehyde <-> 2 H+ + NADH + 5-Hydroxyindoleacetate in the cytosol. 5-Hydroxyindoleacetaldehyde:NAD+ oxidoreductase (EC 1.2.1.3, 1.1.1.70), encoded by contig_2_268460_271009.
- H2O + NAD + N4-Acetylaminobutanal <-> 2 H+ + NADH + 4-Acetamidobutanoate in the cytosol. N4-Acetylaminobutanal:NAD+ oxidoreductase (EC 1.2.1.3, 1.1.1.70), encoded by contig_2_268460_271009.
- H2O + NAD + 2-Chloroethanal <-> 2 H+ + NADH + Chloroacetic acid in the cytosol. Chloroacetaldehyde:NAD+ oxidoreductase (EC 1.2.1.3, 1.1.1.70), encoded by contig_2_268460_271009.
- H2O + NAD + Perillaldehyde <-> 2 H+ + NADH + Perillic acid in the cytosol. Aldehyde:NAD+ oxidoreductase (EC 1.2.1.3, 1.1.1.70), encoded by contig_2_268460_271009.
- H2O + NAD + octanal <-> 2 H+ + NADH + octanoate in the cytosol. 1-octanal dehydrogenase (NAD+) (EC 1.2.1.3, 1.1.1.70), encoded by contig_2_268460_271009.
- H2O + NAD + 1-Octanal <-> 2 H+ + NADH + octanoate in the cytosol. fatty aldehyde dehydrogenase (EC 1.2.1.3, 1.1.1.70), encoded by contig_2_268460_271009.
- H2O + NAD + 3-Butyn-1-al <-> 2 H+ + NADH + 3-Butynoate in the cytosol. 3-Butyn-1-al:NAD+ oxidoreductase (EC 1.2.1.3, 1.1.1.70), encoded by contig_2_268460_271009.
- H2O + NAD + 2-Oxopropanal -> 2 H+ + Pyruvate + NADH in the cytosol. ALDEHYDE DEHYDROGENASE (EC 1.2.1.3, 1.1.1.70), encoded by contig_2_268460_271009.